A KEGG organism pathway
Organism: Pseudomonas sp. RU47 (Prokaryotes > Bacteria > other Gammaproteobacteria > Pseudomonas)
Derived from the reference map by orthology, which does not show that the pathway is active here.
Only part of this genome's gene assignments is listed here.

## Reaction sequence 1 (genes listed for only part of it)
1) Oxaloacetate + Acetyl-CoA => Citrate. Citrate + CoA <=> Acetyl-CoA + H2O + Oxaloacetate (R00351, EC 2.3.3.1, 2.3.3.5). Catalysed by citrate synthase: gltA (CCX46_08250); 2-methylcitrate synthase: CCX46_09340.
2) Citrate => Isocitrate. Citrate <=> cis-Aconitate + H2O (R01325, EC 4.2.1.3). Catalysed by aconitate hydratase 2 / 2-methylisocitrate dehydratase: acnB (CCX46_11390); aconitate hydratase A / 2-methylisocitrate dehydratase: acnA (CCX46_20360). Then: Isocitrate <=> cis-Aconitate + H2O (R01900, EC 4.2.1.3). Catalysed by aconitate hydratase 2 / 2-methylisocitrate dehydratase: acnB; aconitate hydratase A / 2-methylisocitrate dehydratase: acnA. Alternatively: Citrate <=> Isocitrate (R01324, EC 4.2.1.3). Catalysed by aconitate hydratase 2 / 2-methylisocitrate dehydratase: acnB; aconitate hydratase A / 2-methylisocitrate dehydratase: acnA.
3) Isocitrate => 2-Oxoglutarate. Reaction R01899 then R00268 or R00267 or R00709.

## Reaction sequence 2
1) 3-Methyl-2-oxobutanoic acid + Acetyl-CoA => alpha-Isopropylmalate. alpha-Isopropylmalate + CoA <=> Acetyl-CoA + 3-Methyl-2-oxobutanoic acid + H2O (R01213, EC 2.3.3.13). Catalysed by 2-isopropylmalate synthase: leuA (CCX46_24190).
2) alpha-Isopropylmalate => (2R,3S)-3-Isopropylmalate. alpha-Isopropylmalate <=> 2-Isopropylmaleate + H2O (R03968, EC 4.2.1.33). Catalysed by 3-isopropylmalate/(R)-2-methylmalate dehydratase large subunit: leuC (CCX46_10040), leuC (CCX46_20545); 3-isopropylmalate/(R)-2-methylmalate dehydratase small subunit: leuD (CCX46_10045), leuD (CCX46_20540). Then: (2R,3S)-3-Isopropylmalate <=> 2-Isopropylmaleate + H2O (R04001, EC 4.2.1.33). Catalysed by 3-isopropylmalate/(R)-2-methylmalate dehydratase large subunit: leuC; 3-isopropylmalate/(R)-2-methylmalate dehydratase small subunit: leuD.
3) (2R,3S)-3-Isopropylmalate => 4-Methyl-2-oxopentanoate. (2R,3S)-3-Isopropylmalate + NAD+ <=> (2S)-2-Isopropyl-3-oxosuccinate + NADH + H+ (R04426, EC 1.1.1.85). Catalysed by 3-isopropylmalate dehydrogenase: leuB (CCX46_10055). Then: 4-Methyl-2-oxopentanoate + CO2 <=> (2S)-2-Isopropyl-3-oxosuccinate (R01652). Non-enzymatic.

## Reaction sequence 3 (genes listed for only part of it)
1) L-Glutamate => N-Acetyl-L-glutamate. Acetyl-CoA + L-Glutamate <=> CoA + N-Acetyl-L-glutamate (R00259, EC 2.3.1.1). Catalysed by amino-acid N-acetyltransferase: argA (CCX46_28620).
2) N-Acetyl-L-glutamate => N-Acetyl-L-glutamate 5-phosphate. ATP + N-Acetyl-L-glutamate <=> ADP + N-Acetyl-L-glutamate 5-phosphate (R02649, EC 2.7.2.8). Catalysed by acetylglutamate kinase: argB (CCX46_29205).
3) N-Acetyl-L-glutamate 5-phosphate => N-Acetyl-L-glutamate 5-semialdehyde. Reaction R03443.
4) N-Acetyl-L-glutamate 5-semialdehyde => N-Acetylornithine. N-Acetylornithine + 2-Oxoglutarate <=> N-Acetyl-L-glutamate 5-semialdehyde + L-Glutamate (R02283, EC 2.6.1.11). Catalysed by acetylornithine/N-succinyldiaminopimelate aminotransferase: CCX46_24470, CCX46_27360.
5) N-Acetylornithine => L-Ornithine. Reaction R00669 or R02282.

## Reaction sequence 4 (genes listed for only part of it)
1) Pyruvate => (R)-2-Methylmalate. Reaction R07399.
2) (R)-2-Methylmalate => 2-Methylmaleate. (R)-2-Methylmalate <=> 2-Methylmaleate + H2O (R03896, EC 4.2.1.35). Catalysed by 3-isopropylmalate/(R)-2-methylmalate dehydratase large subunit: leuC; 3-isopropylmalate/(R)-2-methylmalate dehydratase small subunit: leuD.
3) 2-Methylmaleate => D-erythro-3-Methylmalate. 2-Methylmaleate + H2O <=> D-erythro-3-Methylmalate (R03898, EC 4.2.1.35). Catalysed by 3-isopropylmalate/(R)-2-methylmalate dehydratase large subunit: leuC; 3-isopropylmalate/(R)-2-methylmalate dehydratase small subunit: leuD.
4) D-erythro-3-Methylmalate => 2-Oxobutanoate. 2-Oxobutanoate + CO2 + NADH + H+ <=> D-erythro-3-Methylmalate + NAD+ (R00994, EC 1.1.1.85). Catalysed by 3-isopropylmalate dehydrogenase: leuB.

## Further reactions
- L-Aspartate => 4-Phospho-L-aspartate. ATP + L-Aspartate <=> ADP + 4-Phospho-L-aspartate (R00480, EC 2.7.2.4). Catalysed by aspartate kinase: CCX46_22555.
- 4-Phospho-L-aspartate => L-Aspartate 4-semialdehyde. L-Aspartate 4-semialdehyde + Orthophosphate + NADP+ <=> 4-Phospho-L-aspartate + NADPH + H+ (R02291, EC 1.2.1.11). Catalysed by aspartate-semialdehyde dehydrogenase: asd (CCX46_10060).
- 2-Oxoglutarate => Succinyl-CoA. 2-Oxoglutarate + CoA + NAD+ <=> Succinyl-CoA + CO2 + NADH + H+ (R08549, EC 1.2.1.105). Catalysed by 2-oxoglutarate dehydrogenase E1 component: CCX46_08275; dihydrolipoyl dehydrogenase: lpdA (CCX46_08285), lpdA (CCX46_18225), lpdA (CCX46_29870).
- 2-Oxoadipate => Glutaryl-CoA. 2-Oxoadipate + CoA + NAD+ <=> Glutaryl-CoA + CO2 + NADH + H+ (R01933, EC 1.2.1.-). Catalysed by dihydrolipoyl dehydrogenase: lpdA.
- Pyruvate => Acetyl-CoA. Pyruvate + CoA + NAD+ <=> Acetyl-CoA + CO2 + NADH + H+ (R00209, EC 1.2.1.104). Catalysed by pyruvate dehydrogenase E1 component: aceE (CCX46_02330); dihydrolipoyl dehydrogenase: lpdA.
- 3-Methyl-2-oxobutanoic acid => 2-Methylpropanoyl-CoA. 3-Methyl-2-oxobutanoic acid + CoA + NAD+ <=> 2-Methylpropanoyl-CoA + CO2 + NADH + H+ (R01210, EC 1.2.1.25). Catalysed by dihydrolipoyl dehydrogenase: lpdA.
- (S)-3-Methyl-2-oxopentanoic acid => (S)-2-Methylbutanoyl-CoA. (S)-3-Methyl-2-oxopentanoic acid + CoA + NAD+ <=> (S)-2-Methylbutanoyl-CoA + CO2 + NADH + H+ (R03171, EC 1.2.1.25). Catalysed by dihydrolipoyl dehydrogenase: lpdA.
- alpha-Isopropylmalate => (2R,3S)-3-Isopropylmalate. (2R,3S)-3-Isopropylmalate <=> alpha-Isopropylmalate (R10170, EC 4.2.1.33). Catalysed by 3-isopropylmalate/(R)-2-methylmalate dehydratase large subunit: leuC; 3-isopropylmalate/(R)-2-methylmalate dehydratase small subunit: leuD.
- (2R,3S)-3-Isopropylmalate => 4-Methyl-2-oxopentanoate. (2R,3S)-3-Isopropylmalate + NAD+ <=> 4-Methyl-2-oxopentanoate + CO2 + NADH + H+ (R10052, EC 1.1.1.85). Catalysed by 3-isopropylmalate dehydrogenase: leuB.
- 4-Methyl-2-oxopentanoate => 3-Methylbutanoyl-CoA. 4-Methyl-2-oxopentanoate + CoA + NAD+ <=> 3-Methylbutanoyl-CoA + CO2 + NADH + H+ (R01651, EC 1.2.1.25). Catalysed by dihydrolipoyl dehydrogenase: lpdA.
- 2-(2'-Methylthio)ethylmalic acid <=> 3-(2'-Methylthio)ethylmalic acid (R08620, EC 4.2.1.170). Catalysed by 3-isopropylmalate/(R)-2-methylmalate dehydratase large subunit: leuC.
- 2-(3'-Methylthio)propylmalic acid <=> 3-(3'-Methylthio)propylmalic acid (R08624, EC 4.2.1.170). Catalysed by 3-isopropylmalate/(R)-2-methylmalate dehydratase large subunit: leuC.
- 2-(4'-Methylthio)butylmalic acid <=> 3-(4'-Methylthio)butylmalic acid (R08628, EC 4.2.1.170). Catalysed by 3-isopropylmalate/(R)-2-methylmalate dehydratase large subunit: leuC.
- 2-(5'-Methylthio)pentylmalic acid <=> 3-(5'-Methylthio)pentylmalic acid (R08634, EC 4.2.1.170). Catalysed by 3-isopropylmalate/(R)-2-methylmalate dehydratase large subunit: leuC.
- 2-(6'-Methylthio)hexylmalic acid <=> 3-(6'-Methylthio)hexylmalic acid (R08641, EC 4.2.1.170). Catalysed by 3-isopropylmalate/(R)-2-methylmalate dehydratase large subunit: leuC.
- 2-(7'-Methylthio)heptylmalic acid <=> 3-(7'-Methylthio)heptylmalic acid (R08645, EC 4.2.1.170). Catalysed by 3-isopropylmalate/(R)-2-methylmalate dehydratase large subunit: leuC.

Name of this pathway: 2-Oxocarboxylic acid metabolism - Pseudomonas sp. RU47
KEGG pathway psru01210
Class: Pathway map

## Modules complete in this genome
- Ornithine biosynthesis, glutamate => ornithine (M00028)
- Citrate cycle, first carbon oxidation, oxaloacetate => 2-oxoglutarate (M00010)
- Citrate cycle, second carbon oxidation, 2-oxoglutarate => oxaloacetate (M00011)
- Leucine biosynthesis, 2-oxoisovalerate => 2-oxoisocaproate (M00432)
